One subsystem of L_lactis_3A (DriesClose/Validation-PaRMMoSaHN), a genome-scale metabolic model of an organism or community that the file does not name: 36 reactions and 12 genes.

reaction | equation | compartment | EC | gene rule | PMID
2-phospho-D-glycerate hydro-lyase (phosphoenolpyruvate-forming) | 2-Phospho-D-glycerate ⇌ H2O + Phosphoenolpyruvate | cytosol | 4.2.1.11 | EABAIN_01580 or EABAIN_03285 | -
ATP:pyruvate 2-O-phosphotransferase | H+ + ADP + Phosphoenolpyruvate → Pyruvate + ATP | cytosol | 2.7.1.40 | EABAIN_07170 | -
GTP:pyruvate 2-O-phosphotransferase | H+ + Phosphoenolpyruvate + GDP → Pyruvate + GTP | cytosol | 2.7.1.40 | EABAIN_07170 | -
CTP:pyruvate 2-O-phosphotransferase | H+ + Phosphoenolpyruvate + CDP → Pyruvate + CTP | cytosol | 2.7.1.40 | EABAIN_07170 | -
CTP:D-fructose-6-phosphate 1-phosphotransferase | CTP + D-fructose-6-phosphate → H+ + CDP + D-fructose-1,6-bisphosphate | cytosol | 2.7.1.11 | EABAIN_07175 | -
D-fructose-1,6-bisphosphate D-glyceraldehyde-3-phosphate-lyase (glycerone-phosphate-forming) | D-fructose-1,6-bisphosphate ⇌ Glycerone-phosphate + Glyceraldehyde3-phosphate | cytosol | 4.1.2.13, 4.1.2.7 | EABAIN_10665 | -
D-glyceraldehyde-3-phosphate aldose-ketose-isomerase | Glyceraldehyde3-phosphate ⇌ Glycerone-phosphate | cytosol | 5.3.1.1 | EABAIN_06045 | -
Sedoheptulose 1,7-bisphosphate D-glyceraldehyde-3-phosphate-lyase | Sedoheptulose 1,7-bisphosphate ⇌ D-Erythrose4-phosphate + Glycerone-phosphate | cytosol | 4.1.2.13, 4.1.2.7 | EABAIN_10665 | -
D-Fructose 1-phosphate D-glyceraldehyde-3-phosphate-lyase | D-fructose-1-phosphate ⇌ Glycerone-phosphate + D-Glyceraldehyde | cytosol | 4.1.2.13, 4.1.2.7 | EABAIN_10665 | -
beta-D-fructose-1,6-bisphosphate D-glyceraldehyde-3-phosphate-lyase (glycerone-phosphate-forming) | 1,6-di-O-phosphonato-beta-D-fructofuranose ⇌ Glycerone-phosphate + Glyceraldehyde3-phosphate | cytosol | 4.1.2.13, 4.1.2.7 | EABAIN_10665 | -
D-Glyceraldehyde-3-phosphate:NAD+ oxidoreductase(phosphorylating) | Phosphate + NAD + Glyceraldehyde3-phosphate ⇌ H+ + NADH + 1,3-Bisphospho-D-glycerate | cytosol | 1.2.1.12 | EABAIN_02735 or EABAIN_12315 | -
ATP:3-phospho-D-glycerate 1-phosphotransferase | 3-Phosphoglycerate + ATP ⇌ ADP + 1,3-Bisphospho-D-glycerate | cytosol | 2.7.2.3 | EABAIN_01415 | -
CTP:Sedoheptulose 7-phosphate 1-phosphotransferase | CTP + Sedoheptulose7-phosphate → H+ + CDP + Sedoheptulose 1,7-bisphosphate | cytosol | 2.7.1.11 | EABAIN_07175 | -
CTP:D-Tagatose 6-phosphate 1-phosphotransferase | CTP + D-Tagatose 6-phosphate → H+ + CDP + D-Tagatose 1,6-biphosphate | cytosol | 2.7.1.11 | EABAIN_07175 | -
CTP:D-fructose-6-phosphate 1-phosphotransferase | CTP + 6-O-phosphonato-beta-D-fructofuranose → H+ + CDP + 1,6-di-O-phosphonato-beta-D-fructofuranose | cytosol | 2.7.1.11 | EABAIN_07175 | -
UTP:pyruvate 2-O-phosphotransferase | H+ + UDP + Phosphoenolpyruvate → Pyruvate + UTP | cytosol | 2.7.1.40 | EABAIN_07170 | -
UTP:D-fructose-6-phosphate 1-phosphotransferase | UTP + D-fructose-6-phosphate → H+ + UDP + D-fructose-1,6-bisphosphate | cytosol | 2.7.1.11 | EABAIN_07175 | -
UTP:Sedoheptulose 7-phosphate 1-phosphotransferase | UTP + Sedoheptulose7-phosphate → H+ + UDP + Sedoheptulose 1,7-bisphosphate | cytosol | 2.7.1.11 | EABAIN_07175 | -
UTP:D-Tagatose 6-phosphate 1-phosphotransferase | UTP + D-Tagatose 6-phosphate → H+ + UDP + D-Tagatose 1,6-biphosphate | cytosol | 2.7.1.11 | EABAIN_07175 | -
UTP:D-fructose-6-phosphate 1-phosphotransferase | UTP + 6-O-phosphonato-beta-D-fructofuranose → H+ + UDP + 1,6-di-O-phosphonato-beta-D-fructofuranose | cytosol | 2.7.1.11 | EABAIN_07175 | -
ITP:pyruvate 2-O-phosphotransferase | H+ + Phosphoenolpyruvate + IDP → Pyruvate + ITP | cytosol | 2.7.1.40 | EABAIN_07170 | -
ITP:D-fructose-6-phosphate 1-phosphotransferase | ITP + D-fructose-6-phosphate → H+ + IDP + D-fructose-1,6-bisphosphate | cytosol | 2.7.1.11 | EABAIN_07175 | -
ITP:Sedoheptulose 7-phosphate 1-phosphotransferase | ITP + Sedoheptulose7-phosphate → H+ + IDP + Sedoheptulose 1,7-bisphosphate | cytosol | 2.7.1.11 | EABAIN_07175 | -
ITP:D-Tagatose 6-phosphate 1-phosphotransferase | ITP + D-Tagatose 6-phosphate → H+ + IDP + D-Tagatose 1,6-biphosphate | cytosol | 2.7.1.11 | EABAIN_07175 | -
ITP:D-fructose-6-phosphate 1-phosphotransferase | ITP + 6-O-phosphonato-beta-D-fructofuranose → H+ + IDP + 1,6-di-O-phosphonato-beta-D-fructofuranose | cytosol | 2.7.1.11 | EABAIN_07175 | -
dATP:pyruvate 2-O-phosphotransferase | H+ + Phosphoenolpyruvate + dADP → Pyruvate + dATP | cytosol | 2.7.1.40 | EABAIN_07170 | -
dGTP:pyruvate 2-O-phosphotransferase | H+ + Phosphoenolpyruvate + dGDP → Pyruvate + dGTP | cytosol | 2.7.1.40 | EABAIN_07170 | -
NTP:pyruvate O2-phosphotransferase | H+ + Phosphoenolpyruvate + NDP → Pyruvate + NTP | cytosol | 2.7.1.40 | EABAIN_07170 | -
ATP:D-fructose-6-phosphate 1-phosphotransferase | ATP + D-fructose-6-phosphate → H+ + ADP + D-fructose-1,6-bisphosphate | cytosol | 2.7.1.11 | EABAIN_07175 | -
diphosphate:D-fructose-6-phosphate 1-phosphotransferase | PPi + D-fructose-6-phosphate → Phosphate + H+ + D-fructose-1,6-bisphosphate | cytosol | 2.7.1.90 | EABAIN_07175 | -
2-Phospho-D-glycerate 2,3-phosphomutase | 2-Phospho-D-glycerate ⇌ 3-Phosphoglycerate | cytosol | 5.4.2.11, 3.1.3.13 | EABAIN_01905 | -
ATP:Sedoheptulose 7-phosphate 1-phosphotransferase | ATP + Sedoheptulose7-phosphate → H+ + ADP + Sedoheptulose 1,7-bisphosphate | cytosol | 2.7.1.11 | EABAIN_07175 | -
ATP:D-tagatose-6-phosphate 1-phosphotransferase | ATP + D-Tagatose 6-phosphate → H+ + ADP + D-Tagatose 1,6-biphosphate | cytosol | 2.7.1.11 | EABAIN_05465 or EABAIN_07175 or EABAIN_12520 | -
3-Phospho-D-erythronate hydro-lyase | 3-Phospho-D-erythronate ⇌ H2O + Phosphoenol-4-deoxy-3-tetrulosonate | cytosol | 4.2.1.11 | EABAIN_01580 or EABAIN_03285 | -
diphosphate:beta-D-fructose-6-phosphate 1-phosphotransferase | PPi + 6-O-phosphonato-beta-D-fructofuranose → Phosphate + H+ + 1,6-di-O-phosphonato-beta-D-fructofuranose | cytosol | 2.7.1.90 | EABAIN_07175 | -
ATP:D-fructose-6-phosphate 1-phosphotransferase | ATP + 6-O-phosphonato-beta-D-fructofuranose → H+ + ADP + 1,6-di-O-phosphonato-beta-D-fructofuranose | cytosol | 2.7.1.11 | EABAIN_07175 | -

Genes: EABAIN_07170, EABAIN_01580, EABAIN_03285, EABAIN_07175, EABAIN_06045, EABAIN_02735, EABAIN_12315, EABAIN_10665, EABAIN_01415, EABAIN_01905, EABAIN_05465, EABAIN_12520

Subsystem: glycolysis IV (plant cytosol)